Lysine biosynthesis in Oscillibacter sp. CAG:241_62_21
Subsystem of 1897012.0 (lanl/friendlyNets), a genome-scale metabolic model of Oscillibacter sp. CAG:241_62_21. It holds 3 reactions and 3 genes.
The model file names no subsystems; reactions are grouped by the subsystem or pathway that their identifiers have in BiGG, VMH, KEGG or MetaCyc, so a group may be only a fragment of its pathway.

1. UDP-N-acetylmuramoyl-L-alanyl-D-glutamate:(L)-meso-2,6-diaminoheptanedioate gamma-ligase (ADP-forming) (rxn02011_c0), EC 6.3.2.13
   meso-2,6-Diaminopimelate + UDP-N-acetylmuramoyl-L-alanyl-D-glutamate + ATP → UDP-N-acetylmuramoyl-L-alanyl-D-gamma-glutamyl-meso-2-6-diaminopimelate + ADP + Phosphate + H+  (cytosol)
   Genes: OLA50046.1 or OLA51940.1

2. UDP-N-acetylmuramoyl-L-alanyl-D-glutamyl-meso-2,6-diaminoheptanedioate:D-alanyl-D-alanine ligase(ADP-forming) (rxn03164_c0), EC 6.3.2.10, 6.3.2.15
   ATP + Ala-Ala + UDP-N-acetylmuramoyl-L-alanyl-D-gamma-glutamyl-meso-2-6-diaminopimelate → ADP + Phosphate + H+ + UDP-N-acetylmuramoyl-L-alanyl-D-glutamyl-6-carboxy-L-lysyl-D-alanyl- D-alanine  (cytosol)
   Genes: OLA50314.1

3. rxn03012 (rxn03012_c0), EC 3.5.99.-
   L-2-Amino-6-oxopimelate → tetrahydrodipicolinate + H2O + H+  (cytosol)